1,6-Anhydro-N-acetylmuramic Acid Recycling (SMP0710320)

Organism: Idiomarina loihiensis L2TR
Category: Metabolite Pathway / Metabolic
Propagated by homology from SMP0002076

Summary
Most bacteria, including Escherichia coli, are composed of murein which protects and stabilizes the cell wall. Over half of the murein is broken down by Escherichia coli and recycled for the next generation. The main muropeptide is GlcNAc-anhydro-N-acetylmuramic acid (anhMurNAc)-l-Ala-γ-d-Glu-meso-Dap-d-Ala which enters the cytoplasm by AmpG protein. The peptide is then released from the muropeptide. 1,6-Anhydro-N-acetylmuramic acid (anhMurNAc) is recycled by its conversion to N-acetylglucosamine-phosphate (GlcNAc-P). The sugar is phosphorylated by anhydro-N-acetylmuramic acid kinase (AnmK) to produce MurNAc-P. Etherase cleaves MurNAc-P to produce N-acetyl-D-glucosamine 6-phosphate. The product can undergo further degradation or be recycled into peptidoglycan monomers. The pathway's final product is a peptidoglycan biosynthesis precursor, UDP-N-acetyl-α-D-muramate. The enzyme muropeptide ligase (mpl), attaches the recovered Ala-Glu-DAP tripeptide to the precursor UDP-N-acetyl-α-D-muramate to return to the peptide to the peptidoglycan biosynthetic pathway to synthesize the cell wall.